output (mishakula-group/BioEMMA_article): hydrogen production VIII
Organism: an organism or community that the file does not name
5 reactions and 11 genes.

- 2 H+ + 2 Reducedferredoxin -> 2 Oxidizedferredoxin + H2 in the cytosol. hydrogen:ferredoxin oxidoreductase (EC 1.12.7.2), encoded by (GJPNBCKF_00769 or GJPNBCKF_01207) and GJPNBCKF_00770 and (GJPNBCKF_00771 or GJPNBCKF_01205) and (GJPNBCKF_00772 or GJPNBCKF_01201) and (GJPNBCKF_00773 or GJPNBCKF_01200) and GJPNBCKF_00774 and GJPNBCKF_01007.
- 4 H+ [cytosol] + 2 Reducedferredoxin [cytosol] <-> 2 H+ [extracellular space] + 2 Oxidizedferredoxin [cytosol] + H2 [cytosol]. ferredoxin hydrogenase (chemiosmosis) (EC 1.12.7.2), encoded by (GJPNBCKF_00769 or GJPNBCKF_01207) and GJPNBCKF_00770 and (GJPNBCKF_00771 or GJPNBCKF_01205) and (GJPNBCKF_00772 or GJPNBCKF_01201) and (GJPNBCKF_00773 or GJPNBCKF_01200) and GJPNBCKF_00774 and GJPNBCKF_01007.
- 2 H+ [cytosol] + H2 [cytosol] + Ubiquinone-8 [cytosol] -> 2 H+ [extracellular space] + Ubiquinol-8 [cytosol]. hydrogenase (ubiquinone-8: 2 protons) (periplasm) (EC 1.12.7.2), encoded by (GJPNBCKF_00769 or GJPNBCKF_01207) and GJPNBCKF_00770 and (GJPNBCKF_00771 or GJPNBCKF_01205) and (GJPNBCKF_00772 or GJPNBCKF_01201) and (GJPNBCKF_00773 or GJPNBCKF_01200) and GJPNBCKF_00774 and GJPNBCKF_01007.
- 2 H+ [cytosol] + H2 [cytosol] + Menaquinone 8 [cytosol] -> 2 H+ [extracellular space] + Menaquinol 8 [cytosol]. Hydrogenase (menaquinone8: 2 protons) (periplasm) (EC 1.12.7.2), encoded by (GJPNBCKF_00769 or GJPNBCKF_01207) and GJPNBCKF_00770 and (GJPNBCKF_00771 or GJPNBCKF_01205) and (GJPNBCKF_00772 or GJPNBCKF_01201) and (GJPNBCKF_00773 or GJPNBCKF_01200) and GJPNBCKF_00774 and GJPNBCKF_01007.
- 2 H+ [cytosol] + H2 [cytosol] + 2-Demethylmenaquinone 8 [cytosol] -> 2 H+ [extracellular space] + 2-Demethylmenaquinol 8 [cytosol]. Hydrogenase (Demethylmenaquinone-8: 2 protons) (periplasm) (EC 1.12.7.2), encoded by (GJPNBCKF_00769 or GJPNBCKF_01207) and GJPNBCKF_00770 and (GJPNBCKF_00771 or GJPNBCKF_01205) and (GJPNBCKF_00772 or GJPNBCKF_01201) and (GJPNBCKF_00773 or GJPNBCKF_01200) and GJPNBCKF_00774 and GJPNBCKF_01007.

Genes: GJPNBCKF_00769, GJPNBCKF_01207, GJPNBCKF_00770, GJPNBCKF_00771, GJPNBCKF_01205, GJPNBCKF_00772, GJPNBCKF_01201, GJPNBCKF_00773, GJPNBCKF_01200, GJPNBCKF_00774, GJPNBCKF_01007